Microbial metabolism in diverse environments - Escherichia coli W (part 2 of 2)
KEGG pathway elw01120
Organism: Escherichia coli W (Prokaryotes > Bacteria > Enterobacteria > Escherichia)
Derived from the reference map by orthology, which does not show that the pathway is active here.

Further reactions:
* Pyruvate <=> Phosphoenolpyruvate. ATP + Pyruvate <=> ADP + Phosphoenolpyruvate (R00200, EC 2.7.1.40). Catalysed by pyruvate kinase: pykF (ECW_m1843), pykA (ECW_m2029).
* Pyruvate <=> Acetyl-CoA. Pyruvate + CoA + NAD+ <=> Acetyl-CoA + CO2 + NADH + H+ (R00209, EC 1.2.1.104). Catalysed by pyruvate dehydrogenase E1 component: aceE (ECW_m0111); dihydrolipoyl dehydrogenase: lpd (ECW_m0113); pyruvate dehydrogenase E2 component (dihydrolipoyllysine-residue acetyltransferase): aceF (ECW_m0112).
* Pyruvate <=> Acetyl-CoA. Acetyl-CoA + Formate <=> CoA + Pyruvate (R00212, EC 2.3.1.54). Catalysed by formate C-acetyltransferase: pflB (ECW_m1013), tdcE (ECW_m3383).
* Pyruvate + Succinate semialdehyde <=> 2,4-Dihydroxyhept-2-enedioate. Succinate semialdehyde + Pyruvate <=> 2,4-Dihydroxyhept-2-enedioate (R01647, EC 4.1.2.52). Catalysed by 4-hydroxy-2-oxoheptanedioate aldolase: hpaI (ECW_m4708).
* Succinate semialdehyde <=> Succinate. Succinate semialdehyde + NAD+ + H2O <=> Succinate + NADH + H+ (R00713, EC 1.2.1.16, 1.2.1.24). Catalysed by succinate-semialdehyde dehydrogenase / glutarate-semialdehyde dehydrogenase: gabD; succinate-semialdehyde dehydrogenase: sad (ECW_m1654).
* Succinate semialdehyde <=> Succinate. Succinate semialdehyde + NADP+ + H2O <=> Succinate + NADPH + H+ (R00714, EC 1.2.1.16, 1.2.1.79). Catalysed by succinate-semialdehyde dehydrogenase / glutarate-semialdehyde dehydrogenase: gabD; succinate-semialdehyde dehydrogenase: sad.
* (S)-3-Hydroxybutanoyl-CoA <=> Acetoacetyl-CoA. (S)-3-Hydroxybutanoyl-CoA + NADP+ <=> Acetoacetyl-CoA + NADPH + H+ (R01976, EC 1.1.1.157). Catalysed by 3-hydroxybutyryl-CoA dehydrogenase: paaC.
* L-Glutamate <=> L-Glutamine. 2 L-Glutamate + NADP+ <=> L-Glutamine + 2-Oxoglutarate + NADPH + H+ (R00114, EC 1.4.1.13). Catalysed by glutamate synthase (NADPH) large chain: gltB; glutamate synthase (NADPH) small chain: gltD.
* 2-Oxoglutarate <=> Succinyl-CoA. 2-Oxoglutarate + CoA + NAD+ <=> Succinyl-CoA + CO2 + NADH + H+ (R08549, EC 1.2.1.105). Catalysed by 2-oxoglutarate dehydrogenase E1 component: sucA (ECW_m0780); dihydrolipoyl dehydrogenase: lpd; 2-oxoglutarate dehydrogenase E2 component (dihydrolipoamide succinyltransferase): sucB (ECW_m0781).
* L-Glutamate <=> 4-Aminobutanoate. L-Glutamate <=> 4-Aminobutanoate + CO2 (R00261, EC 4.1.1.15). Catalysed by glutamate decarboxylase: gadB (ECW_m1621), gadA (ECW_m3780).
* 4-Aminobutanoate <=> Succinate semialdehyde. 4-Aminobutanoate + 2-Oxoglutarate <=> Succinate semialdehyde + L-Glutamate (R01648, EC 2.6.1.19). Catalysed by 4-aminobutyrate aminotransferase: puuE (ECW_m1398); 4-aminobutyrate aminotransferase / (S)-3-amino-2-methylpropionate transaminase / 5-aminovalerate transaminase: gabT.
* L-Glutamate <=> L-Glutamyl-tRNA(Glu). tRNA(Glu) + L-Glutamate + ATP <=> L-Glutamyl-tRNA(Glu) + Diphosphate + AMP (R05578, EC 6.1.1.17). Catalysed by glutamyl-tRNA synthetase: gltX (ECW_m2631).
* L-Glutamyl-tRNA(Glu) <=> (S)-4-Amino-5-oxopentanoate. L-Glutamyl-tRNA(Glu) + NADPH + H+ <=> (S)-4-Amino-5-oxopentanoate + tRNA(Glu) + NADP+ (R04109, EC 1.2.1.70). Catalysed by glutamyl-tRNA reductase: hemA (ECW_m1296).
* (S)-4-Amino-5-oxopentanoate <=> 5-Aminolevulinate. 5-Aminolevulinate <=> (S)-4-Amino-5-oxopentanoate (R02272, EC 5.4.3.8). Catalysed by glutamate-1-semialdehyde 2,1-aminomutase: hemL (ECW_m0151).
* 5-Aminolevulinate <=> Porphobilinogen. 2 5-Aminolevulinate <=> Porphobilinogen + 2 H2O (R00036, EC 4.2.1.24). Catalysed by porphobilinogen synthase: hemB (ECW_m0443).
* Porphobilinogen <=> Hydroxymethylbilane. 4 Porphobilinogen + H2O <=> Hydroxymethylbilane + 4 Ammonia (R00084, EC 2.5.1.61). Catalysed by hydroxymethylbilane synthase: hemC (ECW_m4106).
* Hydroxymethylbilane <=> Uroporphyrinogen III. Hydroxymethylbilane <=> Uroporphyrinogen III + H2O (R03165, EC 4.2.1.75). Catalysed by uroporphyrinogen-III synthase: hemD (ECW_m4105).
* Uroporphyrinogen III <=> Precorrin 2. 2 S-Adenosyl-L-methionine + Uroporphyrinogen III <=> 2 S-Adenosyl-L-homocysteine + Precorrin 2 (R03194, EC 2.1.1.107). Catalysed by uroporphyrin-III C-methyltransferase / precorrin-2 dehydrogenase / sirohydrochlorin ferrochelatase: cysG (ECW_m3624); uroporphyrin-III C-methyltransferase: hemX (ECW_m4104).
* Precorrin 2 <=> Sirohydrochlorin. Precorrin 2 + NAD+ <=> Sirohydrochlorin + NADH + H+ (R03947, EC 1.3.1.76). Catalysed by uroporphyrin-III C-methyltransferase / precorrin-2 dehydrogenase / sirohydrochlorin ferrochelatase: cysG.
* Isocitrate <=> Glyoxylate. Isocitrate <=> Succinate + Glyoxylate (R00479, EC 4.1.3.1). Catalysed by isocitrate/methylisocitrate lyase: aceA.
* 3-Phospho-D-glycerate <=> 3-Phosphonooxypyruvate. 3-Phospho-D-glycerate + NAD+ <=> 3-Phosphonooxypyruvate + NADH + H+ (R01513, EC 1.1.1.95). Catalysed by D-3-phosphoglycerate dehydrogenase / 2-oxoglutarate reductase: serA (ECW_m3168).
* Glycerone phosphate <=> Methylglyoxal. Glycerone phosphate <=> Methylglyoxal + Orthophosphate (R01016, EC 4.2.3.3). Catalysed by methylglyoxal synthase: mgsA (ECW_m1073).
* D-Ribose 5-phosphate <=> 5-Phospho-alpha-D-ribose 1-diphosphate. ATP + D-Ribose 5-phosphate <=> AMP + 5-Phospho-alpha-D-ribose 1-diphosphate (R01049, EC 2.7.6.1). Catalysed by ribose-phosphate pyrophosphokinase: prs (ECW_m1293).
* L-Serine <=> O-Acetyl-L-serine. L-Serine + Acetyl-CoA <=> O-Acetyl-L-serine + CoA (R00586, EC 2.3.1.30). Catalysed by serine O-acetyltransferase: cysE (ECW_m3886).
* Hydrogen sulfide + O-Acetyl-L-serine <=> Acetate + L-Cysteine. O-Acetyl-L-serine + Hydrogen sulfide <=> L-Cysteine + Acetate (R00897, EC 2.5.1.47). Catalysed by cysteine synthase: cysK (ECW_m2643).
* L-Serine <=> 5,10-Methylenetetrahydromethanopterin. L-Serine + 5,6,7,8-Tetrahydromethanopterin <=> 5,10-Methylenetetrahydromethanopterin + Glycine + H2O (R09099, EC 2.1.2.1). Catalysed by glycine hydroxymethyltransferase: glyA.
* 2-Phospho-D-glycerate <=> 3-Phospho-D-glycerate (R01518, EC 5.4.2.11, 5.4.2.12). Catalysed by 2,3-bisphosphoglycerate-dependent phosphoglycerate mutase: gpmA (ECW_m0810); 2,3-bisphosphoglycerate-independent phosphoglycerate mutase: gpmM (ECW_m3891); 2,3-bisphosphoglycerate-dependent phosphoglycerate mutase: ytjC (ECW_m4757).
* alpha-D-Glucose 6-phosphate <=> beta-D-Fructose 6-phosphate (R02740, EC 5.3.1.9). Catalysed by glucose-6-phosphate isomerase: pgi.
* 4-Hydroxybenzoate <=> Phenol. 4-Hydroxybenzoate <=> Phenol + CO2 (R01238, EC 4.1.1.61). Catalysed by vanillate/4-hydroxybenzoate decarboxylase subunit C: ECW_m2944; flavin prenyltransferase: ubiX (ECW_m2500), ECW_m2945; vanillate/4-hydroxybenzoate decarboxylase subunit D: ECW_m2943.
* Formate <=> CO2. Formate + NAD+ <=> H+ + CO2 + NADH (R00519, EC 1.17.1.9). Catalysed by formate dehydrogenase major subunit: fdoG (ECW_m4203); formate dehydrogenase iron-sulfur subunit: fdoH (ECW_m4202); formate dehydrogenase subunit gamma: fdoI (ECW_m4201).
* S-(Hydroxymethyl)glutathione <=> S-Formylglutathione. S-(Hydroxymethyl)glutathione + NAD+ <=> S-Formylglutathione + NADH + H+ (R06983, EC 1.1.1.284). Catalysed by S-(hydroxymethyl)glutathione dehydrogenase / alcohol dehydrogenase: frmA (ECW_m0434).
* S-Formylglutathione <=> Formate. S-Formylglutathione + H2O <=> Formate + Glutathione (R00527, EC 3.1.2.12). Catalysed by S-formylglutathione hydrolase: frmB (ECW_m0433), yeiG (ECW_m2355).
* D-Gluconic acid <=> 6-Phospho-D-gluconate. ATP + D-Gluconic acid <=> ADP + 6-Phospho-D-gluconate (R01737, EC 2.7.1.12). Catalysed by gluconokinase: gntK (ECW_m3696), idnK (ECW_m4628).
* D-Gluconic acid <=> 2-Keto-D-gluconic acid. D-Gluconic acid + NADP+ <=> 2-Keto-D-gluconic acid + NADPH + H+ (R01739, EC 1.1.1.215). Catalysed by glyoxylate/hydroxypyruvate/2-ketogluconate reductase: ghrB.
* 2-Dehydro-3-deoxy-D-gluconate <=> (4S)-4,6-Dihydroxy-2,5-dioxohexanoate. 2-Dehydro-3-deoxy-D-gluconate + NAD+ <=> (4S)-4,6-Dihydroxy-2,5-dioxohexanoate + NADH + H+ (R01542, EC 1.1.1.127). Catalysed by 2-dehydro-3-deoxy-D-gluconate 5-dehydrogenase: kduD (ECW_m3087).
* L-Aspartate 4-semialdehyde <=> (2S,4S)-4-Hydroxy-2,3,4,5-tetrahydrodipicolinate. L-Aspartate 4-semialdehyde + Pyruvate <=> (2S,4S)-4-Hydroxy-2,3,4,5-tetrahydrodipicolinate + H2O (R10147, EC 4.3.3.7). Catalysed by 4-hydroxy-tetrahydrodipicolinate synthase: dapA (ECW_m2701).
* 2-Oxohept-3-enedioate <=> 2,4-Dihydroxyhept-2-enedioate. 2-Oxohept-3-enedioate + H2O <=> 2,4-Dihydroxyhept-2-enedioate (R04132, EC 4.2.1.-). Catalysed by 2-oxo-hept-3-ene-1,7-dioate hydratase: hpaH (ECW_m4709).
* 3-Hydroxypimeloyl-CoA <=> 3-Oxopimeloyl-CoA. 3-Hydroxypimeloyl-CoA + NAD+ <=> 3-Oxopimeloyl-CoA + NADH + H+ (R05305, EC 1.1.1.35). Catalysed by 3-hydroxyacyl-CoA dehydrogenase / enoyl-CoA hydratase / 3-hydroxybutyryl-CoA epimerase: fadJ; 3-hydroxyacyl-CoA dehydrogenase / enoyl-CoA hydratase / 3-hydroxybutyryl-CoA epimerase / enoyl-CoA isomerase: fadB.
* 3-Oxopimeloyl-CoA <=> Glutaryl-CoA. 3-Oxopimeloyl-CoA + CoA <=> Glutaryl-CoA + Acetyl-CoA (R05586, EC 2.3.1.16). Catalysed by acetyl-CoA acyltransferase: fadI, fadA.
* Xanthine <=> Urate. Xanthine + NAD+ + H2O <=> Urate + NADH + H+ (R02103, EC 1.17.1.4). Catalysed by xanthine dehydrogenase molybdenum-binding subunit: xdhA (ECW_m3119); xanthine dehydrogenase YagR molybdenum-binding subunit: yagR (ECW_m0361); xanthine dehydrogenase YagS FAD-binding subunit: yagS (ECW_m0362); xanthine dehydrogenase FAD-binding subunit: xdhB (ECW_m3120); xanthine dehydrogenase iron-sulfur-binding subunit: xdhC (ECW_m3121); xanthine dehydrogenase YagT iron-sulfur-binding subunit: yagT (ECW_m0363).
* 5-Hydroxyisourate <=> 5-Hydroxy-2-oxo-4-ureido-2,5-dihydro-1H-imidazole-5-carboxylate. 5-Hydroxyisourate + H2O <=> 5-Hydroxy-2-oxo-4-ureido-2,5-dihydro-1H-imidazole-5-carboxylate (R06601, EC 3.5.2.17). Catalysed by 5-hydroxyisourate hydrolase: yedX (ECW_m2142).
* (S)-Allantoin <=> Allantoate. (S)-Allantoin + H2O <=> Allantoate (R02425, EC 3.5.2.5). Catalysed by allantoinase: allB (ECW_m0583).
* Ammonia <=> L-Glutamine. ATP + L-Glutamate + Ammonia <=> ADP + Orthophosphate + L-Glutamine (R00253, EC 6.3.1.2). Catalysed by glutamine synthetase: glnA (ECW_m4174).
* (S)-Ureidoglycolate <=> Oxalureate. (S)-Ureidoglycolate + NAD+ <=> Oxalureate + NADH + H+ (R02935, EC 1.1.1.350). Catalysed by ureidoglycolate dehydrogenase (NAD+): allD (ECW_m0588).
* (S)-Ureidoglycolate <=> Oxalureate. (S)-Ureidoglycolate + NADP+ <=> Oxalureate + NADPH + H+ (R02936, EC 1.1.1.154). Catalysed by ureidoglycolate dehydrogenase (NAD+): allD.
* Allantoate <=> (S)-Ureidoglycine. Allantoate + H2O <=> (S)-Ureidoglycine + Ammonia + CO2 (R02423, EC 3.5.3.9). Catalysed by allantoate deiminase: allC (ECW_m0587).
* (S)-Ureidoglycine <=> (S)-Ureidoglycolate. (S)-Ureidoglycine + H2O <=> (S)-Ureidoglycolate + Ammonia (R05554, EC 3.5.3.26). Catalysed by (S)-ureidoglycine aminohydrolase: ylbA (ECW_m0586).
* Dimethyl sulfide <=> Dimethyl sulfoxide. Dimethyl sulfide + Menaquinone + H2O <=> Dimethyl sulfoxide + Menaquinol (R09501, EC 1.8.5.3). Catalysed by anaerobic dimethyl sulfoxide reductase subunit A: dmsA (ECW_m1004); anaerobic dimethyl sulfoxide reductase subunit B: dmsB (ECW_m1005); anaerobic dimethyl sulfoxide reductase subunit C: dmsC (ECW_m1006).
* 3'-Phosphoadenylyl sulfate <=> Adenylyl sulfate. 3'-Phosphoadenylyl sulfate + H2O <=> Adenylyl sulfate + Orthophosphate (R00508, EC 3.1.3.7). Catalysed by 3'(2'), 5'-bisphosphate nucleotidase: cysQ (ECW_m4578).
* O-Succinyl-L-homoserine + Hydrogen sulfide <=> L-Homocysteine + Succinate (R01288, EC 2.5.1.48). Catalysed by cystathionine gamma-synthase: metB (ECW_m4296).
* Thiosulfate <=> Sulfite. Thiosulfate + Cyanide ion <=> Sulfite + Thiocyanate (R01931, EC 2.8.1.1). Catalysed by thiosulfate/3-mercaptopyruvate sulfurtransferase: sseA (ECW_m2746); thiosulfate sulfurtransferase: glpE (ECW_m3682); thiosulfate sulfurtransferase: pspE (ECW_m1404).
* Thiosulfate <=> Hydrogen sulfide. Thiosulfate + Menaquinol <=> Sulfite + Hydrogen sulfide + Menaquinone (R10149, EC 1.8.5.5). Catalysed by thiosulfate reductase cytochrome b subunit: ydhU (ECW_m1837).
* Carbamoyl phosphate <=> Ammonia + CO2. ATP + Ammonia + HCO3- <=> ADP + Carbamoyl phosphate + H2O (R00150, EC 2.7.2.2). Catalysed by carbamate kinase: yahI (ECW_m0397), ybcF (ECW_m0592), yqeA (ECW_m3127).
* D-Glucose 1-phosphate <=> UDP-glucose. UTP + D-Glucose 1-phosphate <=> Diphosphate + UDP-glucose (R00289, EC 2.7.7.9). Catalysed by UTP--glucose-1-phosphate uridylyltransferase: galU (ECW_m1328), galF (ECW_m2199).
* UDP-glucose <=> UDP-glucuronate. UDP-glucose + H2O + 2 NAD+ <=> UDP-glucuronate + 2 NADH + 2 H+ (R00286, EC 1.1.1.22). Catalysed by UDPglucose 6-dehydrogenase: ugd (ECW_m2188).
* O-Phospho-L-serine <=> L-Serine. O-Phospho-L-serine + H2O <=> L-Serine + Orthophosphate (R00582, EC 3.1.3.3). Catalysed by phosphoserine phosphatase: serB (ECW_m4750).
* (R)-Lactate <=> Pyruvate. (R)-Lactate + NAD+ <=> Pyruvate + NADH + H+ (R00704, EC 1.1.1.28). Catalysed by D-lactate dehydrogenase (quinone): dld (ECW_m2335); D-lactate dehydrogenase: ldhA (ECW_m1514).
* Ethanol <=> Acetaldehyde. Ethanol + NADP+ <=> Acetaldehyde + NADPH + H+ (R00746, EC 1.1.1.2). Catalysed by alcohol/geraniol dehydrogenase (NADP+): yjgB (ECW_m4629); alcohol dehydrogenase (NADP+): yahK (ECW_m0404).
* Ethanol <=> Acetaldehyde. Ethanol + NAD+ <=> Acetaldehyde + NADH + H+ (R00754, EC 1.1.1.1). Catalysed by S-(hydroxymethyl)glutathione dehydrogenase / alcohol dehydrogenase: frmA; alcohol dehydrogenase: eutG (ECW_m2672); acetaldehyde dehydrogenase / alcohol dehydrogenase: adhE; alcohol dehydrogenase, propanol-preferring: adhP (ECW_m1606); alcohol dehydrogenase: yiaY (ECW_m3864).
* D-Fructose 1-phosphate <=> Glycerone phosphate. D-Fructose 1-phosphate <=> Glycerone phosphate + D-Glyceraldehyde (R02568, EC 4.1.2.13). Catalysed by fructose-bisphosphate aldolase, class II: fbaA; fructose-bisphosphate aldolase, class I: fbaB.
* D-Glucose 1-phosphate <=> alpha-D-Glucose. D-Glucose 1-phosphate + H2O <=> alpha-D-Glucose + Orthophosphate (R00947, EC 3.1.3.10). Catalysed by glucose-1-phosphatase: agp (ECW_m1112); glucose-1-phosphatase: yihX (ECW_m4189).
* alpha-D-Glucose <=> beta-D-Glucose (R01602, EC 5.1.3.3). Catalysed by aldose 1-epimerase: galM (ECW_m0811), yihR (ECW_m4183).
* beta-D-Glucose <=> beta-D-Glucose 6-phosphate. ATP + beta-D-Glucose <=> ADP + beta-D-Glucose 6-phosphate (R01600, EC 2.7.1.2). Catalysed by glucokinase: glk (ECW_m2621).
* alpha-D-Glucose <=> alpha-D-Glucose 6-phosphate. ATP + alpha-D-Glucose <=> ADP + alpha-D-Glucose 6-phosphate (R01786, EC 2.7.1.2). Catalysed by glucokinase: glk.
* D-Glucose 1-phosphate <=> alpha-D-Glucose 6-phosphate (R00959, EC 5.4.2.2). Catalysed by phosphoglucomutase: pgm (ECW_m0741).
* Butanal <=> Butanoyl-CoA. Butanal + CoA + NAD+ <=> Butanoyl-CoA + NADH + H+ (R01172, EC 1.2.1.10). Catalysed by acetaldehyde dehydrogenase / alcohol dehydrogenase: adhE; acetaldehyde dehydrogenase: mhpF.
* Benzoyl phosphate <=> Benzoate. Benzoyl phosphate + H2O <=> Benzoate + Orthophosphate (R01421, EC 3.6.1.7). Catalysed by acylphosphatase: yccX (ECW_m1078).
* D-Glucuronate <=> D-Fructuronate (R01482, EC 5.3.1.12). Catalysed by glucuronate isomerase: uxaC.
* Pyridoxine <=> Pyridoxal. Pyridoxine + NADP+ <=> Pyridoxal + NADPH + H+ (R01708, EC 1.1.1.65). Catalysed by pyridoxine 4-dehydrogenase: ydbC (ECW_m1535).
* Pyridoxamine <=> Pyridoxal. Pyridoxamine + H2O + Oxygen <=> Pyridoxal + Ammonia + Hydrogen peroxide (R01710, EC 1.4.3.5). Catalysed by pyridoxamine 5'-phosphate oxidase: pdxH (ECW_m1806).
* Pyridoxine <=> Pyridoxal. Pyridoxine + Oxygen <=> Pyridoxal + Hydrogen peroxide (R01711, EC 1.4.3.5). Catalysed by pyridoxamine 5'-phosphate oxidase: pdxH.
* L-Homoserine <=> O-Phospho-L-homoserine. ATP + L-Homoserine <=> ADP + O-Phospho-L-homoserine (R01771, EC 2.7.1.39). Catalysed by homoserine kinase: thrB (ECW_m0003).
* O-Phospho-L-homoserine <=> L-Threonine. O-Phospho-L-homoserine + H2O <=> L-Threonine + Orthophosphate (R01466, EC 4.2.3.1). Catalysed by threonine synthase: thrC (ECW_m0004).
* L-Threonine <=> Glycine. L-Threonine <=> Glycine + Acetaldehyde (R00751, EC 4.1.2.48). Catalysed by threonine aldolase: ltaE (ECW_m0979).
* L-Homoserine <=> L-Aspartate 4-semialdehyde. L-Homoserine + NAD+ <=> L-Aspartate 4-semialdehyde + NADH + H+ (R01773, EC 1.1.1.3). Catalysed by bifunctional aspartokinase / homoserine dehydrogenase 1: thrA; bifunctional aspartokinase / homoserine dehydrogenase 2: metL.
* L-Homoserine <=> L-Aspartate 4-semialdehyde. L-Homoserine + NADP+ <=> L-Aspartate 4-semialdehyde + NADPH + H+ (R01775, EC 1.1.1.3). Catalysed by bifunctional aspartokinase / homoserine dehydrogenase 1: thrA; bifunctional aspartokinase / homoserine dehydrogenase 2: metL.
* L-Homoserine <=> O-Succinyl-L-homoserine. Succinyl-CoA + L-Homoserine <=> CoA + O-Succinyl-L-homoserine (R01777, EC 2.3.1.46). Catalysed by homoserine O-succinyltransferase/O-acetyltransferase: metA (ECW_m4372).
* Pectin <=> Pectate. Pectin + n H2O <=> n Methanol + Pectate (R02362, EC 3.1.1.11). Catalysed by pectinesterase: ybhC (ECW_m0827).
* L-Rhamnose <=> L-Rhamnulose (R02437, EC 5.3.1.14). Catalysed by L-rhamnose isomerase: rhaA (ECW_m4212).
* L-Rhamnulose <=> L-Rhamnulose 1-phosphate. ATP + L-Rhamnulose <=> ADP + L-Rhamnulose 1-phosphate (R03014, EC 2.7.1.5). Catalysed by rhamnulokinase: rhaB (ECW_m4213).
* L-Rhamnulose 1-phosphate <=> (S)-Lactaldehyde + Glycerone phosphate. L-Rhamnulose 1-phosphate <=> Glycerone phosphate + (S)-Lactaldehyde (R02263, EC 4.1.2.19). Catalysed by rhamnulose-1-phosphate aldolase: rhaD (ECW_m4211).
* (S)-Lactaldehyde <=> (S)-Lactate. (S)-Lactaldehyde + NAD+ + H2O <=> (S)-Lactate + NADH + H+ (R01446, EC 1.2.1.22). Catalysed by lactaldehyde dehydrogenase / glycolaldehyde dehydrogenase: aldA.
* D-Mannonate <=> D-Fructuronate. D-Mannonate + NAD+ <=> D-Fructuronate + NADH + H+ (R02454, EC 1.1.1.57). Catalysed by fructuronate reductase: ydfI (ECW_m1678), uxuB (ECW_m4680).
* Trimethylamine N-oxide <=> Trimethylamine. Trimethylamine + 2 Ferricytochrome c + H2O <=> Trimethylamine N-oxide + 2 Ferrocytochrome c + 2 H+ (R02560, EC 1.7.2.3). Catalysed by trimethylamine-N-oxide reductase (cytochrome c): torA (ECW_m1107); trimethylamine-N-oxide reductase (cytochrome c): torZ (ECW_m2048).
* 4-Hydroxyphenylacetate <=> 3,4-Dihydroxyphenylacetate. 4-Hydroxyphenylacetate + Oxygen + NADH + H+ <=> 3,4-Dihydroxyphenylacetate + NAD+ + H2O (R02698, EC 1.14.14.9). Catalysed by 4-hydroxyphenylacetate 3-monooxygenase: hpaB (ECW_m4705); flavin reductase (NADH): hpaC (ECW_m4704).
* N-Succinyl-LL-2,6-diaminoheptanedioate <=> LL-2,6-Diaminoheptanedioate. N-Succinyl-LL-2,6-diaminoheptanedioate + H2O <=> Succinate + LL-2,6-Diaminoheptanedioate (R02734, EC 3.5.1.18). Catalysed by succinyl-diaminopimelate desuccinylase: dapE (ECW_m2691).
* LL-2,6-Diaminoheptanedioate <=> meso-2,6-Diaminoheptanedioate (R02735, EC 5.1.1.7). Catalysed by diaminopimelate epimerase: dapF (ECW_m4110).
* meso-2,6-Diaminoheptanedioate <=> L-Lysine. meso-2,6-Diaminoheptanedioate <=> L-Lysine + CO2 (R00451, EC 4.1.1.20). Catalysed by diaminopimelate decarboxylase: lysA (ECW_m3083).
* Oxamate + Carbamoyl phosphate <=> Oxalureate. Carbamoyl phosphate + Oxamate <=> Orthophosphate + Oxalureate (R02937, EC 2.1.3.5). Catalysed by oxamate carbamoyltransferase subunit AllF: fdrA (ECW_m0589).
* L-Fucose <=> L-Fuculose (R03163, EC 5.3.1.25, 5.3.1.3). Catalysed by L-fucose/D-arabinose isomerase: fucI (ECW_m3012).
* L-Fuculose <=> L-Fuculose 1-phosphate. ATP + L-Fuculose <=> ADP + L-Fuculose 1-phosphate (R03241, EC 2.7.1.51). Catalysed by L-fuculokinase: fucK (ECW_m3013).
* L-Fuculose 1-phosphate <=> (S)-Lactaldehyde + Glycerone phosphate. L-Fuculose 1-phosphate <=> Glycerone phosphate + (S)-Lactaldehyde (R02262, EC 4.1.2.17). Catalysed by L-fuculose-phosphate aldolase: fucA (ECW_m3010).
* D-Fructose <=> D-Fructose 1-phosphate. Protein N(pi)-phospho-L-histidine + D-Fructose <=> Protein histidine + D-Fructose 1-phosphate (R03232, EC 2.7.1.202). Catalysed by fructose PTS system EIIBC or EIIC component: fruA (ECW_m2368).
* Geraniol <=> Geranial. Geraniol + NADP+ <=> Geranial + NADPH + H+ (R03581, EC 1.1.1.183). Catalysed by alcohol/geraniol dehydrogenase (NADP+): yjgB.
* 7-Methyl-3-oxo-6-octenoyl-CoA <=> 5-Methylhex-4-enoyl-CoA + Acetyl-CoA. 7-Methyl-3-oxo-6-octenoyl-CoA + CoA <=> 5-Methylhex-4-enoyl-CoA + Acetyl-CoA (R08091, EC 2.3.1.16). Catalysed by acetyl-CoA acyltransferase: fadI, fadA.
* (2E)-5-Methylhexa-2,4-dienoyl-CoA <=> 3-Hydroxy-5-methylhex-4-enoyl-CoA. (2E)-5-Methylhexa-2,4-dienoyl-CoA + H2O <=> 3-Hydroxy-5-methylhex-4-enoyl-CoA (R08093, EC 4.2.1.17). Catalysed by enoyl-CoA hydratase: paaA; 3-hydroxyacyl-CoA dehydrogenase / enoyl-CoA hydratase / 3-hydroxybutyryl-CoA epimerase: fadJ; 3-hydroxyacyl-CoA dehydrogenase / enoyl-CoA hydratase / 3-hydroxybutyryl-CoA epimerase / enoyl-CoA isomerase: fadB.
* 3-Hydroxy-5-methylhex-4-enoyl-CoA <=> 5-Methyl-3-oxo-4-hexenoyl-CoA. 3-Hydroxy-5-methylhex-4-enoyl-CoA + NAD+ <=> 5-Methyl-3-oxo-4-hexenoyl-CoA + NADH + H+ (R08094, EC 1.1.1.35). Catalysed by 3-hydroxyacyl-CoA dehydrogenase / enoyl-CoA hydratase / 3-hydroxybutyryl-CoA epimerase: fadJ; 3-hydroxyacyl-CoA dehydrogenase / enoyl-CoA hydratase / 3-hydroxybutyryl-CoA epimerase / enoyl-CoA isomerase: fadB.
* 5-Methyl-3-oxo-4-hexenoyl-CoA <=> 3-Methylcrotonyl-CoA. 5-Methyl-3-oxo-4-hexenoyl-CoA + CoA <=> 3-Methylcrotonyl-CoA + Acetyl-CoA (R08095, EC 2.3.1.16). Catalysed by acetyl-CoA acyltransferase: fadI, fadA.
* O-Phospho-L-serine <=> 3-Phosphonooxypyruvate. O-Phospho-L-serine + 2-Oxoglutarate <=> 3-Phosphonooxypyruvate + L-Glutamate (R04173, EC 2.6.1.52). Catalysed by phosphoserine aminotransferase: serC (ECW_m1017).
* 2,3,4,5-Tetrahydrodipicolinate <=> (2S,4S)-4-Hydroxy-2,3,4,5-tetrahydrodipicolinate. 2,3,4,5-Tetrahydrodipicolinate + NAD+ + H2O <=> (2S,4S)-4-Hydroxy-2,3,4,5-tetrahydrodipicolinate + NADH + H+ (R04198, EC 1.17.1.8). Catalysed by 4-hydroxy-tetrahydrodipicolinate reductase: dapB (ECW_m0030).
* 2,3,4,5-Tetrahydrodipicolinate <=> (2S,4S)-4-Hydroxy-2,3,4,5-tetrahydrodipicolinate. 2,3,4,5-Tetrahydrodipicolinate + NADP+ + H2O <=> (2S,4S)-4-Hydroxy-2,3,4,5-tetrahydrodipicolinate + NADPH + H+ (R04199, EC 1.17.1.8). Catalysed by 4-hydroxy-tetrahydrodipicolinate reductase: dapB.
* Protoanemonin <=> cis-Acetylacrylate. Protoanemonin + H2O <=> cis-Acetylacrylate (R05510, EC 3.1.1.45). Catalysed by carboxymethylenebutenolidase: ysgA (ECW_m4132).
* 2,3,4,5-Tetrahydrodipicolinate <=> N-Succinyl-2-L-amino-6-oxoheptanedioate. Succinyl-CoA + 2,3,4,5-Tetrahydrodipicolinate + H2O <=> CoA + N-Succinyl-2-L-amino-6-oxoheptanedioate (R04365, EC 2.3.1.117). Catalysed by 2,3,4,5-tetrahydropyridine-2,6-dicarboxylate N-succinyltransferase: dapD (ECW_m0161).
* N-Succinyl-LL-2,6-diaminoheptanedioate <=> N-Succinyl-2-L-amino-6-oxoheptanedioate. N-Succinyl-LL-2,6-diaminoheptanedioate + 2-Oxoglutarate <=> N-Succinyl-2-L-amino-6-oxoheptanedioate + L-Glutamate (R04475, EC 2.6.1.17). Catalysed by acetylornithine/N-succinyldiaminopimelate aminotransferase: argD (ECW_m3615).
* cis-4-Carboxymethylenebut-2-en-4-olide <=> 2-Maleylacetate. cis-4-Carboxymethylenebut-2-en-4-olide + H2O <=> 2-Maleylacetate (R03893, EC 3.1.1.45). Catalysed by carboxymethylenebutenolidase: ysgA.
* trans-3-Chloro-2-propene-1-ol <=> trans-3-Chloroallyl aldehyde. trans-3-Chloro-2-propene-1-ol + NAD+ <=> trans-3-Chloroallyl aldehyde + NADH + H+ (R05233, EC 1.1.1.1). Catalysed by S-(hydroxymethyl)glutathione dehydrogenase / alcohol dehydrogenase: frmA; acetaldehyde dehydrogenase / alcohol dehydrogenase: adhE; alcohol dehydrogenase, propanol-preferring: adhP; alcohol dehydrogenase: yiaY.
* cis-3-Chloro-2-propene-1-ol <=> cis-3-Chloroallyl aldehyde. cis-3-Chloro-2-propene-1-ol + NAD+ <=> cis-3-Chloroallyl aldehyde + NADH + H+ (R05234, EC 1.1.1.1). Catalysed by S-(hydroxymethyl)glutathione dehydrogenase / alcohol dehydrogenase: frmA; acetaldehyde dehydrogenase / alcohol dehydrogenase: adhE; alcohol dehydrogenase, propanol-preferring: adhP; alcohol dehydrogenase: yiaY.
* Phenylacetaldehyde <=> Phenylacetic acid. Phenylacetaldehyde + NAD+ + H2O <=> Phenylacetic acid + NADH + H+ (R02536, EC 1.2.1.39). Catalysed by phenylacetaldehyde dehydrogenase: feaB (ECW_m1519).
* Benzoylacetyl-CoA <=> Benzoyl-CoA. Benzoylacetyl-CoA + CoA <=> Benzoyl-CoA + Acetyl-CoA (R05506, EC 2.3.1.16). Catalysed by acetyl-CoA acyltransferase: fadI, fadA.
* 3-(2,3-Dihydroxyphenyl)propanoate <=> 2-Hydroxy-6-oxonona-2,4-diene-1,9-dioate. 3-(2,3-Dihydroxyphenyl)propanoate + Oxygen <=> 2-Hydroxy-6-oxonona-2,4-diene-1,9-dioate (R04376, EC 1.13.11.16). Catalysed by 2,3-dihydroxyphenylpropionate 1,2-dioxygenase: mhpB.
* 3-(3-Hydroxyphenyl)propanoic acid <=> 3-(2,3-Dihydroxyphenyl)propanoate. 3-(3-Hydroxyphenyl)propanoic acid + Oxygen + NADH + H+ <=> 3-(2,3-Dihydroxyphenyl)propanoate + H2O + NAD+ (R06786, EC 1.14.13.127). Catalysed by 3-(3-hydroxy-phenyl)propionate hydroxylase: mhpA.
* Phenylpropanoate <=> cis-3-(Carboxy-ethyl)-3,5-cyclo-hexadiene-1,2-diol. Phenylpropanoate + Oxygen + NADH + H+ <=> cis-3-(Carboxy-ethyl)-3,5-cyclo-hexadiene-1,2-diol + NAD+ (R06782, EC 1.14.12.19). Catalysed by 3-phenylpropionate/trans-cinnamate dioxygenase ferredoxin reductase component: hcaD; 3-phenylpropionate/trans-cinnamate dioxygenase subunit alpha: hcaE; 3-phenylpropionate/trans-cinnamate dioxygenase subunit beta: hcaF; 3-phenylpropionate/trans-cinnamate dioxygenase ferredoxin component: hcaC.
* cis-3-(Carboxy-ethyl)-3,5-cyclo-hexadiene-1,2-diol <=> 3-(2,3-Dihydroxyphenyl)propanoate. cis-3-(Carboxy-ethyl)-3,5-cyclo-hexadiene-1,2-diol + NAD+ <=> 3-(2,3-Dihydroxyphenyl)propanoate + NADH + H+ (R06784, EC 1.3.1.87). Catalysed by 2,3-dihydroxy-2,3-dihydrophenylpropionate dehydrogenase: hcaB.
* cis-2-Chloro-4-carboxymethylenebut-2-en-1,4-olide <=> 2-Chloromaleylacetate. cis-2-Chloro-4-carboxymethylenebut-2-en-1,4-olide + H2O <=> 2-Chloromaleylacetate (R05511, EC 3.1.1.45). Catalysed by carboxymethylenebutenolidase: ysgA.
* trans-4-Carboxymethylenebut-2-en-4-olide <=> 2-Maleylacetate. trans-4-Carboxymethylenebut-2-en-4-olide + H2O <=> 2-Maleylacetate (R06838, EC 3.1.1.45). Catalysed by carboxymethylenebutenolidase: ysgA.
* D-Mannonate <=> 2-Dehydro-3-deoxy-D-gluconate. D-Mannonate <=> 2-Dehydro-3-deoxy-D-gluconate + H2O (R05606, EC 4.2.1.8). Catalysed by mannonate dehydratase: uxuA (ECW_m4679); mannonate dehydratase: rspA (ECW_m1746).
* 2,5-Dichloro-carboxymethylenebut-2-en-4-olide <=> 2,5-Dichloro-4-oxohex-2-enedioate. 2,5-Dichloro-carboxymethylenebut-2-en-4-olide + H2O <=> 2,5-Dichloro-4-oxohex-2-enedioate (R06835, EC 3.1.1.45). Catalysed by carboxymethylenebutenolidase: ysgA.
* 1-Hydroxymethylnaphthalene <=> 1-Naphthaldehyde. 1-Hydroxymethylnaphthalene + NAD+ <=> 1-Naphthaldehyde + NADH + H+ (R06917, EC 1.1.1.1). Catalysed by S-(hydroxymethyl)glutathione dehydrogenase / alcohol dehydrogenase: frmA; acetaldehyde dehydrogenase / alcohol dehydrogenase: adhE; alcohol dehydrogenase, propanol-preferring: adhP; alcohol dehydrogenase: yiaY.
* (2-Naphthyl)methanol <=> 2-Naphthaldehyde. (2-Naphthyl)methanol + NAD+ <=> 2-Naphthaldehyde + NADH + H+ (R06927, EC 1.1.1.1). Catalysed by S-(hydroxymethyl)glutathione dehydrogenase / alcohol dehydrogenase: frmA; acetaldehyde dehydrogenase / alcohol dehydrogenase: adhE; alcohol dehydrogenase, propanol-preferring: adhP; alcohol dehydrogenase: yiaY.
* 3-Hydroxy-5-oxohexanoate <=> 3-Hydroxy-5-oxohexanoyl-CoA. 3-Hydroxy-5-oxohexanoate + Acetyl-CoA <=> 3-Hydroxy-5-oxohexanoyl-CoA + Acetate (R07832, EC 2.8.3.8). Catalysed by acetate CoA-transferase: ydiF (ECW_m1863).
* Trinitrotoluene <=> 4-Hydroxylamino-2,6-dinitrotoluene. Trinitrotoluene + 2 NADPH + 2 H+ <=> 4-Hydroxylamino-2,6-dinitrotoluene + 2 NADP+ + H2O (R08014, EC 1.-.-.-). Catalysed by nitroreductase: nfsA (ECW_m0959); nitroreductase / dihydropteridine reductase: nfsB (ECW_m0630); N-ethylmaleimide reductase: nemA (ECW_m1817).
* 2,4-Diamino-6-nitrotoluene <=> 2,4-Diamino-6-hydroxylaminotoluene (R08034, EC 1.12.99.6). Catalysed by hydrogenase large subunit: hyaB (ECW_m1083), hybC (ECW_m3268); hydrogenase small subunit: hyaA (ECW_m1082), hybO (ECW_m3271).
* Trinitrotoluene <=> 4-Hydroxylamino-2,6-dinitrotoluene. Trinitrotoluene + 2 NADH + 2 H+ <=> 4-Hydroxylamino-2,6-dinitrotoluene + 2 NAD+ + H2O (R08017, EC 1.-.-.-). Catalysed by nitroreductase: nfsA; nitroreductase / dihydropteridine reductase: nfsB; N-ethylmaleimide reductase: nemA.
* Trinitrotoluene <=> 2-Hydroxylamino-4,6-dinitrotoluene. Trinitrotoluene + 2 NADH + 2 H+ <=> 2-Hydroxylamino-4,6-dinitrotoluene + 2 NAD+ + H2O (R08042, EC 1.-.-.-). Catalysed by nitroreductase: nfsA; nitroreductase / dihydropteridine reductase: nfsB; N-ethylmaleimide reductase: nemA.
* Nerol <=> cis-Citral. Nerol + NADP+ <=> cis-Citral + NADPH + H+ (R08083, EC 1.1.1.183). Catalysed by alcohol/geraniol dehydrogenase (NADP+): yjgB.
* 5-Fluoromuconolactone <=> 2-Maleylacetate. 5-Fluoromuconolactone + H2O <=> 2-Maleylacetate + Hydrofluoric acid (R08120, EC 3.1.1.45). Catalysed by carboxymethylenebutenolidase: ysgA.
* 4-Fluoromuconolactone <=> 2-Maleylacetate. 4-Fluoromuconolactone + H2O <=> 2-Maleylacetate + Hydrofluoric acid (R08121, EC 3.1.1.45). Catalysed by carboxymethylenebutenolidase: ysgA.
* 2,3,5-Trichlorodienelactone <=> 2,3,5-Trichloromaleylacetate. 2,3,5-Trichlorodienelactone + H2O <=> 2,3,5-Trichloromaleylacetate (R09136, EC 3.1.1.45). Catalysed by carboxymethylenebutenolidase: ysgA.
* 3-Chloro-2-methyldienelactone <=> 3-Chloro-2-methylmaleylacetate. 3-Chloro-2-methyldienelactone + H2O <=> 3-Chloro-2-methylmaleylacetate (R09220, EC 3.1.1.45). Catalysed by carboxymethylenebutenolidase: ysgA.
* 2-Chloro-5-methyl-cis-dienelactone <=> 2-Chloro-5-methylmaleylacetate. 2-Chloro-5-methyl-cis-dienelactone + H2O <=> 2-Chloro-5-methylmaleylacetate (R09222, EC 3.1.1.45). Catalysed by carboxymethylenebutenolidase: ysgA.
* (R)-Lactate <=> Methylglyoxal. (R)-Lactate <=> Methylglyoxal + H2O (R09796, EC 4.2.1.130). Catalysed by D-lactate dehydratase / protein deglycase: hchA (ECW_m2139).
* Methanesulfonic acid <=> Sulfite. Methanesulfonic acid + Reduced FMN + Oxygen <=> FMN + Sulfite + H2O + Formaldehyde (R10206, EC 1.14.14.34, 1.14.14.5). Catalysed by FMN reductase: ssuE (ECW_m1047); alkanesulfonate monooxygenase: ssuD (ECW_m1045).
* 3,24-Dioxocholest-4-en-26-oyl-CoA <=> 3-Oxochol-4-en-24-oyl-CoA. 3,24-Dioxocholest-4-en-26-oyl-CoA + CoA <=> 3-Oxochol-4-en-24-oyl-CoA + Propanoyl-CoA (R13467, EC 2.3.1.16). Catalysed by acetyl-CoA acyltransferase: fadI, fadA.
* 3,22-Dioxochol-4-en-24-oyl-CoA <=> 3-Oxopregnene-20-carboxyl-CoA. 3,22-Dioxochol-4-en-24-oyl-CoA + CoA <=> 3-Oxopregnene-20-carboxyl-CoA + Acetyl-CoA (R13471, EC 2.3.1.16). Catalysed by acetyl-CoA acyltransferase: fadI, fadA.
* 3-[(3aS,4S,5R,7aS)-5-Hydroxy-7a-methyl-1-oxooctahydro-1H-inden-4-yl]-3-oxopropanoyl-CoA <=> (3aS,4S,5R,7aS)-5-Hydroxy-7a-methyl-1-oxooctahydro-1H-indene-4-carboxyl-CoA + Acetyl-CoA. 3-[(3aS,4S,5R,7aS)-5-Hydroxy-7a-methyl-1-oxooctahydro-1H-inden-4-yl]-3-oxopropanoyl-CoA + CoA <=> (3aS,4S,5R,7aS)-5-Hydroxy-7a-methyl-1-oxooctahydro-1H-indene-4-carboxyl-CoA + Acetyl-CoA (R13479, EC 2.3.1.16). Catalysed by acetyl-CoA acyltransferase: fadI, fadA.
* 9-Carboxy-6-methyl-3,7-dioxononanoyl-CoA <=> 7-Carboxy-4-methyl-5-oxoheptanoyl-CoA. 9-Carboxy-6-methyl-3,7-dioxononanoyl-CoA + CoA <=> 7-Carboxy-4-methyl-5-oxoheptanoyl-CoA + Acetyl-CoA (R13483, EC 2.3.1.16). Catalysed by acetyl-CoA acyltransferase: fadI, fadA.

Other genes on the map:
* kduI (ECW_m3088): predicted 5-keto 4-deoxyuronate isomerase [K01815; EC 5.3.1.17]
* fucU (ECW_m3014): L-fucose mutarotase [K02431; EC 5.1.3.29]
* torC (ECW_m1106): trimethylamine N-oxide (TMAO) reductase I, cytochrome c-type subunit [K03532]
* torD (ECW_m1108): chaperone involved in maturation of TorA subunit of trimethylamine N-oxide reductase system I [K03533]
* fdx (ECW_m2751): [2Fe-2S] ferredoxin [K04755]
* torY (ECW_m2049): TMAO reductase III (TorYZ), cytochrome c-type subunit [K07821]

Modules complete in this genome:
* Pentose phosphate pathway (Pentose phosphate cycle) (M00004)
* Pentose phosphate pathway, oxidative phase, glucose-6P => ribulose-5P (M00006)
* Pentose phosphate pathway, non-oxidative phase, fructose-6P => ribose-5P (M00007)
* Entner-Doudoroff pathway, glucose-6P => glyceraldehyde-3P + pyruvate (M00008)
* Assimilatory sulfate reduction, sulfate => H2S (M00176)
* Homoprotocatechuate degradation, homoprotocatechuate => 2-oxohept-3-enedioate (M00533)
* Trans-cinnamate degradation, trans-cinnamate => acetyl-CoA (M00545)
* Dissimilatory nitrate reduction, nitrate => ammonia (M00530)
* Galacturonate degradation, bacteria, galacturonate => pyruvate + glyceraldehyde-3P (M00631)
* Phosphate acetyltransferase-acetate kinase pathway, acetyl-CoA => acetate (M00579)
* CAM (Crassulacean acid metabolism), dark (M00168)
* Phenylacetate degradation, phenylaxetate => acetyl-CoA/succinyl-CoA (M00878)
* Lysine degradation, bacteria, L-lysine => succinate (M00956)
* Methylcitrate cycle (M00982)
